Pathway: Valine, leucine and isoleucine degradation - Glaesserella parasuis KL0318
KEGG pathway hpak00280
Organism: Glaesserella parasuis KL0318 (Prokaryotes > Bacteria > other Gammaproteobacteria > Glaesserella)
Projected from a reference pathway through KEGG orthologs, so not all of it need apply to this organism.
Class: Metabolism > Amino acid metabolism

Reactions
L-Leucine <=> 4-Methyl-2-oxopentanoate. L-Leucine + 2-Oxoglutarate <=> 4-Methyl-2-oxopentanoate + L-Glutamate (R01090, EC 2.6.1.42). Catalysed by branched-chain amino acid aminotransferase: JT17_04630.
Enzyme N6-(dihydrolipoyl)lysine => Enzyme N6-(lipoyl)lysine. Enzyme N6-(dihydrolipoyl)lysine + NAD+ <=> Enzyme N6-(lipoyl)lysine + NADH + H+ (R07618, EC 1.8.1.4). Catalysed by dihydrolipoyl dehydrogenase: JT17_01165.
2-Methylbut-2-enoyl-CoA => (2S,3S)-3-Hydroxy-2-methylbutanoyl-CoA. (2S,3S)-3-Hydroxy-2-methylbutanoyl-CoA <=> 2-Methylbut-2-enoyl-CoA + H2O (R04204, EC 4.2.1.17). Catalysed by 3-hydroxyacyl-CoA dehydrogenase / enoyl-CoA hydratase / 3-hydroxybutyryl-CoA epimerase: JT17_00060.
(2S,3S)-3-Hydroxy-2-methylbutanoyl-CoA <=> 2-Methylacetoacetyl-CoA. (2S,3S)-3-Hydroxy-2-methylbutanoyl-CoA + NAD+ <=> 2-Methylacetoacetyl-CoA + NADH + H+ (R04203, EC 1.1.1.35). Catalysed by 3-hydroxyacyl-CoA dehydrogenase / enoyl-CoA hydratase / 3-hydroxybutyryl-CoA epimerase: JT17_00060.
2-Methylacetoacetyl-CoA => Propanoyl-CoA + Acetyl-CoA. Propanoyl-CoA + Acetyl-CoA <=> CoA + 2-Methylacetoacetyl-CoA (R00927, EC 2.3.1.16). Catalysed by acetyl-CoA acyltransferase: JT17_00055.
Acetyl-CoA <=> Acetoacetyl-CoA. 2 Acetyl-CoA <=> CoA + Acetoacetyl-CoA (R00238, EC 2.3.1.16). Catalysed by acetyl-CoA acyltransferase: JT17_00055.
2-Methylprop-2-enoyl-CoA => (S)-3-Hydroxyisobutyryl-CoA. 2-Methylprop-2-enoyl-CoA + H2O <=> (S)-3-Hydroxyisobutyryl-CoA (R04224, EC 4.2.1.17). Catalysed by 3-hydroxyacyl-CoA dehydrogenase / enoyl-CoA hydratase / 3-hydroxybutyryl-CoA epimerase: JT17_00060.
3-Methylcrotonyl-CoA <=> 3-Hydroxyisovaleryl-CoA. 3-Hydroxyisovaleryl-CoA <=> 3-Methylcrotonyl-CoA + H2O (R04137, EC 4.2.1.17). Catalysed by 3-hydroxyacyl-CoA dehydrogenase / enoyl-CoA hydratase / 3-hydroxybutyryl-CoA epimerase: JT17_00060.
L-Valine <=> 3-Methyl-2-oxobutanoic acid. L-Valine + 2-Oxoglutarate <=> 3-Methyl-2-oxobutanoic acid + L-Glutamate (R01214, EC 2.6.1.42). Catalysed by branched-chain amino acid aminotransferase: JT17_04630.
2-Methyl-3-oxopropanoate => Propanoyl-CoA. 2-Methyl-3-oxopropanoate + CoA + NAD+ <=> Propanoyl-CoA + CO2 + NADH + H+ (R00922, EC 1.2.1.27). Catalysed by malonate-semialdehyde dehydrogenase (acetylating) / methylmalonate-semialdehyde dehydrogenase: JT17_07275.
L-Isoleucine <=> (S)-3-Methyl-2-oxopentanoic acid. L-Isoleucine + 2-Oxoglutarate <=> (S)-3-Methyl-2-oxopentanoic acid + L-Glutamate (R02199, EC 2.6.1.42). Catalysed by branched-chain amino acid aminotransferase: JT17_04630.
